1122157.5 (emmamglass/ProbioticsAndWomensHealth): Inositol phosphate metabolism
Organism: Laribacter hongkongensis DSM 14985
4 reactions and 4 genes.
The model file names no subsystems; reactions are grouped by the subsystem or pathway that their identifiers have in BiGG, VMH, KEGG or MetaCyc, so a group may be only a fragment of its pathway.
The model names genes by KEGG entries, such as lhk:LHK_00343. These are probably homologs, not this organism's own genes.

1. 1D-myo-Inositol 1-phosphate phosphohydrolase (rxn30897_c), EC 3.1.3.25
   Inositol 1-phosphate + H2O -> L-Inositol + Phosphate  (cytosol)
   Genes: lhk:LHK_00343 or lhk:LHK_00008

2. 1D-myo-Inositol 4-phosphate phosphohydrolase (rxn28169_c), EC 3.1.3.25
   Inositol 4-phosphate + H2O -> Phosphate + L-Inositol  (cytosol)
   Genes: lhk:LHK_00343 or lhk:LHK_00008

3. D-Chiro-Inositol:Nad+ Oxidoreductase (rxn16798_c), EC 1.1.1.18, 1.1.1.369
   (+)-chiro-inositol + NAD <-> (2R,3R,4S,5S,6R)-2,3,4,5,6-pentahydroxycyclohexanone + NADH + H+  (cytosol)
   Genes: masz:C9I28_00200

4. 6-Phytase (rxn32084_c), EC 3.1.3.26, 3.1.3.62
   Phytate + H2O <-> Inositol 1,2,3,5,6-pentakisphosphate + Phosphate  (cytosol)
   Genes: lhk:LHK_03226